TannulataAnkara (maureencarey/paradigm): Cofactor and Prosthetic Group Biosynthesis
Organism: an organism or community that the file does not name
61 reactions and 46 genes.
The model file names no subsystems; reactions are grouped by the subsystem or pathway that their identifiers have in BiGG, VMH, KEGG or MetaCyc, so a group may be only a fragment of its pathway.

1. Dihydrofolate synthase (DHFS), EC 6.3.2.17, 6.3.2.12
   ATP + Dihydropteroate + L-Glutamate => ADP + 7,8-Dihydrofolate + H+ + Phosphate  (cytosol)
   Genes: TA20775-t26_1-p1

2. Dihydrofolate reductase (DHFR), EC 1.5.1.3
   7,8-Dihydrofolate + H+ + Nicotinamide adenine dinucleotide phosphate - reduced => Nicotinamide adenine dinucleotide phosphate + 5,6,7,8-Tetrahydrofolate  (cytosol)
   Genes: TA08775-t26_1-p1

3. Erythrose 4-phosphate dehydrogenase (E4PD), EC 1.2.1.72
   D-Erythrose 4-phosphate + H2O + Nicotinamide adenine dinucleotide => 4-Phospho-D-erythronate + 2 H+ + Nicotinamide adenine dinucleotide - reduced  (cytosol)
   Genes: TA08145-t26_1-p1

4. Glutamyl-tRNA synthetase (GLUTRS), EC 6.1.1.24, 6.1.1.17
   ATP + L-Glutamate + TRNA (Glu) => AMP + L-Glutamyl-tRNA(Glu) + Diphosphate  (cytosol)
   Genes: TA06725-t26_1-p1 or TA17035-t26_1-p1

5. Glutathione oxidoreductase (GTHOr), EC 1.8.1.7
   Oxidized glutathione + H+ + Nicotinamide adenine dinucleotide phosphate - reduced => 2 Reduced glutathione + Nicotinamide adenine dinucleotide phosphate  (cytosol)
   Genes: (TA04645-t26_1-p1 and TA11820-t26_1-p1) or TA04645-t26_1-p1

6. Lipoate-ATP adenylate transferase (LIPATPT), EC 2.7.7.63, 6.3.1.20
   ATP + Lipoate => Lipoyl-AMP + Diphosphate  (cytosol)
   Genes: TA09645-t26_1-p1

7. Lipoyl-adenylate protein ligase (LIPAMPL)
   Lipoyl-AMP => AMP + Lipoate (protein bound)  (cytosol)
   Genes: TA09645-t26_1-p1

8. Molybdopterin synthase sulfurylase (MPTSS)
   ATP + H+ + MoaD Protein with carboxylate => MoaD Protein with bound AMP + Diphosphate  (cytosol)
   Genes: TA14590-t26_1-p1

9. MoaD sulfuration (nadh, assumed) (MOADSUx)
   IscS with bound sulfur + MoaD Protein with bound AMP + Nicotinamide adenine dinucleotide - reduced => AMP + IscS sulfur acceptor protein + MoaD Protein with thiocarboxylate + Nicotinamide adenine dinucleotide  (cytosol)
   Genes: TA19715-t26_1-p1

10. ISC Cysteine desulfuration (ICYSDS)
   L-Cysteine + IscS sulfur acceptor protein => L-Alanine + IscS with bound sulfur  (cytosol)
   Genes: TA19715-t26_1-p1

11. Alanine transaminase (ALATA_L2)
   L-Alanine + Pyridoxal 5'-phosphate => Pyridoxamine 5'-phosphate + Pyruvate  (cytosol)
   Genes: TA20940-t26_1-p1

12. 1-deoxy-D-xylulose 5-phosphate synthase (DXPS), EC 2.2.1.7
   Glyceraldehyde 3-phosphate + H+ + Pyruvate => CO2 + 1-deoxy-D-xylulose 5-phosphate  (cytosol)
   Genes: TA06600-t26_1-p1 or TA20470-t26_1-p1

13. 1-deoxy-D-xylulose reductoisomerase (DXPRIi), EC 1.1.1.267
   1-deoxy-D-xylulose 5-phosphate + H+ + Nicotinamide adenine dinucleotide phosphate - reduced => 2-C-methyl-D-erythritol 4-phosphate + Nicotinamide adenine dinucleotide phosphate  (cytosol)
   Genes: TA14290-t26_1-p1

14. 2-C-methyl-D-erythritol 4-phosphate cytidylyltransferase (MEPCT), EC 2.7.7.60
   2-C-methyl-D-erythritol 4-phosphate + CTP + H+ => 4-(cytidine 5'-diphospho)-2-C-methyl-D-erythritol + Diphosphate  (cytosol)
   Genes: TA02505-t26_1-p1

15. 4-(cytidine 5'-diphospho)-2-C-methyl-D-erythritol kinase (CDPMEK), EC 2.7.1.148
   4-(cytidine 5'-diphospho)-2-C-methyl-D-erythritol + ATP => 2-phospho-4-(cytidine 5'-diphospho)-2-C-methyl-D-erythritol + ADP + H+  (cytosol)
   Genes: TA14545-t26_1-p1

16. 2-C-methyl-D-erythritol 2,4-cyclodiphosphate synthase (MECDPS), EC 4.6.1.12
   2-phospho-4-(cytidine 5'-diphospho)-2-C-methyl-D-erythritol => 2-C-methyl-D-erythritol 2,4-cyclodiphosphate + CMP  (cytosol)
   Genes: TA04155-t26_1-p1

17. 2C-methyl-D-erythritol 2,4 cyclodiphosphate dehydratase (MECDPDH5)
   2-C-methyl-D-erythritol 2,4-cyclodiphosphate + 2 Flavodoxin reduced + H+ => 2 Flavodoxin semi oxidized + 1-hydroxy-2-methyl-2-(E)-butenyl 4-diphosphate + H2O  (cytosol)
   Genes: TA14455-t26_1-p1

18. 1-hydroxy-2-methyl-2-(E)-butenyl 4-diphosphate reductase (dmpp) (DMPPS), EC 1.17.1.2
   1-hydroxy-2-methyl-2-(E)-butenyl 4-diphosphate + H+ + Nicotinamide adenine dinucleotide - reduced => Dimethylallyl diphosphate + H2O + Nicotinamide adenine dinucleotide  (cytosol)
   Genes: TA17670-t26_1-p1

19. Dimethylallyltranstransferase (DMATT), EC 2.5.1.1
   Dimethylallyl diphosphate + Isopentenyl diphosphate => Geranyl diphosphate + Diphosphate  (cytosol)
   Genes: TA17400-t26_1-p1

20. Geranyltranstransferase (GRTT), EC 2.5.1.10
   Geranyl diphosphate + Isopentenyl diphosphate => Farnesyl diphosphate + Diphosphate  (cytosol)
   Genes: TA04455-t26_1-p1 or TA17400-t26_1-p1

21. Octaprenyl pyrophosphate synthase (OCTDPS), EC 2.5.1.90
   Farnesyl diphosphate + 5 Isopentenyl diphosphate => All-trans-Octaprenyl diphosphate + 5 Diphosphate  (cytosol)
   Genes: TA03505-t26_1-p1

22. Hydroxybenzoate octaprenyltransferase (HBZOPT), EC 2.5.1.39
   4-Hydroxybenzoate + All-trans-Octaprenyl diphosphate => 3-Octaprenyl-4-hydroxybenzoate + Diphosphate  (cytosol)
   Genes: TA18290-t26_1-p1

23. Undecaprenyl diphosphate synthase (UDCPDPS), EC 2.5.1.31
   Farnesyl diphosphate + 8 Isopentenyl diphosphate => 8 Diphosphate + Undecaprenyl diphosphate  (cytosol)
   Genes: TA04455-t26_1-p1

24. Heme O synthase (HEMEOS), EC 2.5.1.-
   Farnesyl diphosphate + H2O + Protoheme C34H30FeN4O4 => Heme O C49H56FeN4O5 + Diphosphate  (cytosol)
   Genes: TA07535-t26_1-p1

25. Heme A synthase (HEMEAS), EC 1.3
   H2O + Heme O C49H56FeN4O5 => 4 H+ + Heme A C49H55FeN4O6  (cytosol)

26. 1-hydroxy-2-methyl-2-(E)-butenyl 4-diphosphate reductase (ipdp) (IPDPS), EC 1.17.1.2
   1-hydroxy-2-methyl-2-(E)-butenyl 4-diphosphate + H+ + Nicotinamide adenine dinucleotide - reduced => H2O + Isopentenyl diphosphate + Nicotinamide adenine dinucleotide  (cytosol)
   Genes: TA17670-t26_1-p1

27. 2C-methyl-D-erythritol 2,4 cyclodiphosphate dehydratase (MECDPDH2)
   2-C-methyl-D-erythritol 2,4-cyclodiphosphate + Nicotinamide adenine dinucleotide - reduced => 1-hydroxy-2-methyl-2-(E)-butenyl 4-diphosphate + H2O + Nicotinamide adenine dinucleotide  (cytosol)
   Genes: TA14455-t26_1-p1

28. Thiazole phosphate synthesis (THZPSN)
   ATP + L-Cysteine + 1-deoxy-D-xylulose 5-phosphate + L-Tyrosine => 4-Hydroxy-benzyl alcohol + 4-Methyl-5-(2-phosphoethyl)-thiazole + L-Alanine + AMP + CO2 + H2O + H+ + Diphosphate  (cytosol)
   Genes: (TA04310-t26_1-p1 and TA16845-t26_1-p1) or (TA16845-t26_1-p1 and TA19715-t26_1-p1) or TA16845-t26_1-p1 or TA19715-t26_1-p1

29. Thiazole phosphate synthesis (THZPSN3)
   ATP + Dehydroglycine + 1-deoxy-D-xylulose 5-phosphate + H+ + IscS with bound sulfur + Nicotinamide adenine dinucleotide phosphate - reduced => 4-Methyl-5-(2-phosphoethyl)-thiazole + AMP + CO2 + 2 H2O + IscS sulfur acceptor protein + Nicotinamide adenine dinucleotide phosphate + Diphosphate  (cytosol)
   Genes: TA16845-t26_1-p1 or TA19715-t26_1-p1

30. ISC [2Fe-2S] Synthesis (I2FE2SS)
   Flavin adenine dinucleotide reduced + 2 Fe2+ + 2 IscS with bound sulfur + IscU scaffold protein => Flavin adenine dinucleotide oxidized + 6 H+ + 2 IscS sulfur acceptor protein + IscU with bound [2Fe-2S] cluster  (cytosol)
   Genes: (TA19345-t26_1-p1 and TA19715-t26_1-p1) or TA19345-t26_1-p1 or TA19715-t26_1-p1

31. ISC [2Fe-2S] Synthesis II (I2FE2SS2)
   Flavin adenine dinucleotide reduced + 2 Fe2+ + 2 IscS with bound sulfur + IscU with bound [2Fe-2S] cluster => Flavin adenine dinucleotide oxidized + 6 H+ + 2 IscS sulfur acceptor protein + IscU with two bound [2Fe-2S] clusters  (cytosol)
   Genes: (TA19345-t26_1-p1 and TA19715-t26_1-p1) or TA19345-t26_1-p1 or TA19715-t26_1-p1

32. ISC [4Fe-4S] Reduction (I4FE4SR)
   Flavin adenine dinucleotide reduced + 2 H+ + IscU with two bound [2Fe-2S] clusters => Flavin adenine dinucleotide oxidized + IscU with bound [4Fe-4S] cluster  (cytosol)
   Genes: TA19345-t26_1-p1

33. ISC [4Fe-4S] Transfer (I4FE4ST)
   4 H+ + IscU with bound [4Fe-4S] cluster => [4Fe-4S] iron-sulfur cluster + IscU scaffold protein  (cytosol)
   Genes: TA19345-t26_1-p1

34. ISC [2Fe-2S] regeneration (I2FE2SR)
   [2Fe-1S] desulfurated iron-sulfur cluster + IscS with bound sulfur + IscU scaffold protein => 4 H+ + IscS sulfur acceptor protein + IscU with bound [2Fe-2S] cluster  (cytosol)
   Genes: (TA19345-t26_1-p1 and TA19715-t26_1-p1) or TA19345-t26_1-p1 or TA19715-t26_1-p1

35. ISC [2Fe-2S] Transfer (I2FE2ST)
   4 H+ + IscU with bound [2Fe-2S] cluster => [2Fe-2S] iron-sulfur cluster + IscU scaffold protein  (cytosol)
   Genes: TA19345-t26_1-p1

36. NAD kinase (NADK), EC 2.7.1.23
   ATP + Nicotinamide adenine dinucleotide => ADP + H+ + Nicotinamide adenine dinucleotide phosphate  (cytosol)
   Genes: TA04160-t26_1-p1

37. Pantothenate kinase (PNTK), EC 2.7.1.33
   ATP + (R)-Pantothenate => D-4'-Phosphopantothenate + ADP + H+  (cytosol)
   Genes: TA06480-t26_1-p1

38. Phosphopantothenate-cysteine ligase (PPNCL2), EC 6.3.2.5
   D-4'-Phosphopantothenate + CTP + L-Cysteine => N-((R)-4-Phosphopantothenoyl)-L-cysteine + CMP + H+ + Diphosphate  (cytosol)
   Genes: TA12810-t26_1-p1 or TA14440-t26_1-p1

39. Phosphopantothenoylcysteine decarboxylase (PPCDC), EC 4.1.1.36
   N-((R)-4-Phosphopantothenoyl)-L-cysteine + H+ => CO2 + Pantetheine 4'-phosphate  (cytosol)
   Genes: TA14440-t26_1-p1

40. Riboflavin kinase (RBFK), EC 2.7.1.26
   ATP + Riboflavin => ADP + FMN + H+  (cytosol)
   Genes: TA20540-t26_1-p1

41. 3-Dimethylubiquinonol 3-methyltransferase (DMQMT), EC 2.1.1.64
   2-Octaprenyl-3-methyl-5-hydroxy-6-methoxy-1,4-benzoquinol + S-Adenosyl-L-methionine => S-Adenosyl-L-homocysteine + H+ + Ubiquinol-8  (cytosol)
   Genes: TA11825-t26_1-p1

42. Octanoate non-lipoylated apo domain ligase (OCTNLL)
   ATP + H+ + Octanoate (n-C8:0) => AMP + Octanoate (protein bound) + Diphosphate  (cytosol)
   Genes: TA09645-t26_1-p1

43. 3-Oxo-glutaryl-[ACP] methyl ester reductase (OGMEACPR)
   H+ + Nicotinamide adenine dinucleotide phosphate - reduced + 3-Oxo-glutaryl-[acyl-carrier protein] methyl ester => 3-Hydroxyglutaryl-[acyl-carrier protein] methyl ester + Nicotinamide adenine dinucleotide phosphate  (cytosol)
   Genes: TA10925-t26_1-p1

44. 3-Oxo-pimeloyl-[ACP] methyl ester reductase (OPMEACPR)
   H+ + Nicotinamide adenine dinucleotide phosphate - reduced + 3-Oxo-pimeloyl-[acyl-carrier protein] methyl ester => 3-Hydroxypimeloyl-[acyl-carrier protein] methyl ester + Nicotinamide adenine dinucleotide phosphate  (cytosol)
   Genes: TA10925-t26_1-p1

45. 2-Methyl-4-amino-5-hydroxymethylpyrimidine diphosphatase (2MAHMP)
   2-Methyl-4-amino-5-hydroxymethylpyrimidine diphosphate + H2O => 4-Amino-2-methyl-5-phosphomethylpyrimidine + H+ + Phosphate  (cytosol)
   Genes: TA16215-t26_1-p1

46. D-alanine transaminase (ALATA_D2)
   D-Alanine + Pyridoxal 5'-phosphate => Pyridoxamine 5'-phosphate + Pyruvate  (cytosol)
   Genes: TA20940-t26_1-p1

47. Gamma-glutamylcysteine synthetase (GLUCYS), EC 6.3.2.2
   ATP + L-Cysteine + L-Glutamate => ADP + Gamma-L-Glutamyl-L-cysteine + H+ + Phosphate  (cytosol)
   Genes: TA03765-t26_1-p1

48. 2-Octaprenylphenol hydroxylase (OPHHX)
   2-Octaprenylphenol + 0.5 O2 => 2-Octaprenyl-6-hydroxyphenol  (cytosol)
   Genes: TA12685-t26_1-p1 or TA19900-t26_1-p1

49. 2-octaprenyl-6-hydroxyphenol methylase (OHPHM), EC 2.1.1.222
   2-Octaprenyl-6-hydroxyphenol + S-Adenosyl-L-methionine => 2-Octaprenyl-6-methoxyphenol + S-Adenosyl-L-homocysteine + H+  (cytosol)
   Genes: TA11825-t26_1-p1

50. S-adenosylmethione:2-demthylmenaquinole methyltransferase (menaquinone 8) (AMMQLT8), EC 2.1.1.163
   2-Demethylmenaquinol 8 + S-Adenosyl-L-methionine => S-Adenosyl-L-homocysteine + H+ + Menaquinol 8  (cytosol)
   Genes: TA09885-t26_1-p1

51. 2,3-dihydroxybenzoate adenylate synthase (DHBS), EC 2.7.7.58
   2,3-Dihydroxybenzoate + ATP + H+ => (2,3-Dihydroxybenzoyl)adenylate + Diphosphate  (cytosol)
   Genes: TA15995-t26_1-p1

52. Dihydroneopterin triphosphate pyrophosphatase (DNTPPA), EC 3.6.1.67
   2-Amino-4-hydroxy-6-(erythro-1,2,3-trihydroxypropyl)dihydropteridine triphosphate + H2O => Dihydroneopterin monophosphate + H+ + Diphosphate  (cytosol)
   Genes: TA08755-t26_1-p1

53. Dihydroneopterin monophosphate dephosphorylase (DNMPPA), EC 3.6.1.-
   Dihydroneopterin monophosphate + H2O => Dihydroneopterin + Phosphate  (cytosol)
   Genes: TA05345-t26_1-p1 or TA08755-t26_1-p1

54. 2-Octaprenyl-6-methoxy-benzoquinol methylase (OMBZLM), EC 2.1.1.201
   2-Octaprenyl-6-methoxy-1,4-benzoquinol + S-Adenosyl-L-methionine => 2-Octaprenyl-3-methyl-6-methoxy- 1,4-benzoquinol + S-Adenosyl-L-homocysteine + H+  (cytosol)
   Genes: TA09885-t26_1-p1

55. O-succinylbenzoate-CoA ligase (SUCBZL), EC 6.2.1.26
   ATP + Coenzyme A + O-Succinylbenzoate => AMP + Diphosphate + O-Succinylbenzoyl-CoA  (cytosol)
   Genes: TA18970-t26_1-p1 or TA20445-t26_1-p1

56. Thiamine kinase (TMK), EC 2.7.1.89
   ATP + Thiamin => ADP + H+ + Thiamin monophosphate  (cytosol)
   Genes: TA12510-t26_1-p1

57. S-adenosylmethione:2-demethylmenaquinone methyltransferase (AMMQT8_2)
   2-Demethylmenaquinone 8 + S-Adenosyl-L-methionine => S-Adenosyl-L-homocysteine + H+ + Menaquinone 8  (cytosol)
   Genes: TA09885-t26_1-p1

58. SUF [2Fe-2S] Synthesis II (S2FE2SS2)
   ATP + Flavin adenine dinucleotide reduced + 2 Fe2+ + H2O + SufBCD with bound [2Fe-2S] cluster + 2 SufSE with bound sulfur => ADP + Flavin adenine dinucleotide oxidized + 7 H+ + Phosphate + SufBCD with two bound [2Fe-2S] clusters + 2 SufSE sulfur acceptor complex  (cytosol)
   Genes: TA16295-t26_1-p1

59. SUF Cysteine desulfuration (SCYSDS)
   L-Cysteine + SufSE sulfur acceptor complex => L-Alanine + SufSE with bound sulfur  (cytosol)
   Genes: TA16295-t26_1-p1

60. SUF [2Fe-2S] regeneration (S2FE2SR)
   [2Fe-1S] desulfurated iron-sulfur cluster + ATP + H2O + SufBCD scaffold complex + SufSE with bound sulfur => ADP + 5 H+ + Phosphate + SufBCD with bound [2Fe-2S] cluster + SufSE sulfur acceptor complex  (cytosol)
   Genes: TA16295-t26_1-p1

61. SUF [2Fe-2S] Synthesis (S2FE2SS)
   ATP + Flavin adenine dinucleotide reduced + 2 Fe2+ + H2O + SufBCD scaffold complex + 2 SufSE with bound sulfur => ADP + Flavin adenine dinucleotide oxidized + 7 H+ + Phosphate + SufBCD with bound [2Fe-2S] cluster + 2 SufSE sulfur acceptor complex  (cytosol)
   Genes: TA16295-t26_1-p1

Genes: TA20775-t26_1-p1, TA14290-t26_1-p1, TA08145-t26_1-p1, TA06725-t26_1-p1, TA17035-t26_1-p1, TA04645-t26_1-p1, TA11820-t26_1-p1, TA18290-t26_1-p1, TA19345-t26_1-p1, TA09645-t26_1-p1, TA02505-t26_1-p1, TA19715-t26_1-p1, TA14590-t26_1-p1, TA04160-t26_1-p1, TA03505-t26_1-p1, TA06480-t26_1-p1, TA14440-t26_1-p1, TA20540-t26_1-p1, TA16295-t26_1-p1, TA04310-t26_1-p1, TA16845-t26_1-p1, TA17670-t26_1-p1, TA11825-t26_1-p1, TA05345-t26_1-p1, TA08755-t26_1-p1, TA06600-t26_1-p1, TA20470-t26_1-p1, TA10925-t26_1-p1, TA12810-t26_1-p1, TA04455-t26_1-p1, TA16215-t26_1-p1, TA20940-t26_1-p1, TA14545-t26_1-p1, TA08775-t26_1-p1, TA17400-t26_1-p1, TA03765-t26_1-p1, TA07535-t26_1-p1, TA04155-t26_1-p1, TA12685-t26_1-p1, TA19900-t26_1-p1, TA09885-t26_1-p1, TA15995-t26_1-p1, TA14455-t26_1-p1, TA18970-t26_1-p1, TA20445-t26_1-p1, TA12510-t26_1-p1